One subsystem of W291_S157.asm1 (Gibbons-Lab/2023_cdiff_venturelli), a genome-scale metabolic model of an organism or community that the file does not name: 70 reactions and 60 genes.
The model file names no subsystems; reactions are grouped by the subsystem or pathway that their identifiers have in BiGG, VMH, KEGG or MetaCyc, so a group may be only a fragment of its pathway.

- AMP + ATP ⇌ 2 ADP in the cytosol. Adenylate kinase (EC 2.7.4.3), encoded by W291_S157_k141_146_24.
- ATP → CAMP + Diphosphate in the cytosol. Adenylate cyclase (EC 4.6.1.1), no gene assigned.
- CAMP + H2O → AMP + H+ in the cytosol. 3',5'-cyclic-nucleotide phosphodiesterase (EC 3.1.4.17, 3.1.4.53), encoded by W291_S157_k141_79_150.
- ADPribose + H2O → AMP + 2 H+ + Alpha-D-Ribose 5-phosphate in the cytosol. ADPribose diphosphatase (EC 3.6.1.13), encoded by W291_S157_k141_139_14.
- Cytosine + H2O + H+ → Ammonium + Uracil in the cytosol. Cytosine deaminase (EC 3.5.4.1), encoded by W291_S157_k141_112_4.
- 5,6-dihydrouracil + NAD+ ⇌ H+ + NADH + Uracil in the cytosol. Dihydrouracil dehydrogenase (NAD) (EC 1.3.1.1), no gene assigned.
- Deoxyuridine + Phosphate ⇌ 2-Deoxy-D-ribose 1-phosphate + Uracil in the cytosol. Deoxyuridine phosphorylase (EC 2.4.2.1, 2.4.2.2, 2.4.2.3, 2.4.2.4), encoded by W291_S157_k141_139_9.
- Deoxyadenosine + Phosphate ⇌ 2-Deoxy-D-ribose 1-phosphate + Adenine in the cytosol. Purine-nucleoside phosphorylase (Deoxyadenosine) (EC 2.4.2.1), encoded by W291_S157_k141_139_10.
- Deoxyguanosine + Phosphate ⇌ 2-Deoxy-D-ribose 1-phosphate + Guanine in the cytosol. Purine-nucleoside phosphorylase (Deoxyguanosine) (EC 2.4.2.1, 2.4.2.4), encoded by W291_S157_k141_139_10.
- Deoxyinosine + Phosphate ⇌ 2-Deoxy-D-ribose 1-phosphate + Hypoxanthine in the cytosol. Purine-nucleoside phosphorylase (Deoxyinosine) (EC 2.4.2.1, 2.4.2.4), encoded by W291_S157_k141_139_10.
- Phosphate + Thymidine ⇌ 2-Deoxy-D-ribose 1-phosphate + Thymine in the cytosol. Thymidine phosphorylase (EC 2.4.2.2, 2.4.2.4), encoded by W291_S157_k141_139_9.
- H2O + Hypoxanthine + NAD+ → H+ + NADH + Xanthine in the cytosol. Hypoxanthine dehydrogenase (EC 1.17.1.4), encoded by W291_S157_k141_114_4 or W291_S157_k141_114_5 or W291_S157_k141_142_7 or W291_S157_k141_71_11 or W291_S157_k141_71_12 or (W291_S157_k141_114_16 and W291_S157_k141_114_17 and W291_S157_k141_114_18) or (W291_S157_k141_71_4 and W291_S157_k141_71_5 and W291_S157_k141_71_6).
- Phosphate + Xanthosine ⇌ Alpha-D-Ribose 1-phosphate + Xanthine in the cytosol. Purine-nucleoside phosphorylase (Xanthosine) (EC 2.4.2.-, 2.4.2.1), encoded by W291_S157_k141_139_10.
- Adenosine + Phosphate ⇌ Adenine + Alpha-D-Ribose 1-phosphate in the cytosol. Purine-nucleoside phosphorylase (Adenosine) (EC 2.4.2.1), encoded by W291_S157_k141_139_10 or W291_S157_k141_93_107.
- Adenine + H2O + H+ → Hypoxanthine + Ammonium in the cytosol. Adenine deaminase (EC 3.5.4.2), encoded by W291_S157_k141_71_237.
- Hypoxanthine + 5-Phospho-alpha-D-ribose 1-diphosphate → IMP + Diphosphate in the cytosol. Hypoxanthine phosphoribosyltransferase (Hypoxanthine) (EC 2.4.2.8), encoded by W291_S157_k141_115_56 or W291_S157_k141_79_178.
- Inosine + Phosphate ⇌ Hypoxanthine + Alpha-D-Ribose 1-phosphate in the cytosol. Purine-nucleoside phosphorylase (Inosine) (EC 2.4.2.1, 2.4.2.15), encoded by W291_S157_k141_139_10.
- Guanosine + Phosphate ⇌ Guanine + Alpha-D-Ribose 1-phosphate in the cytosol. Purine-nucleoside phosphorylase (Guanosine) (EC 2.4.2.1, 2.4.2.15), encoded by W291_S157_k141_139_10.
- Guanine + H2O + H+ → Ammonium + Xanthine in the cytosol. Guanine deaminase (EC 3.5.4.3), encoded by W291_S157_k141_120_61.
- 5-Phospho-alpha-D-ribose 1-diphosphate + Xanthine → Diphosphate + Xanthosine 5'-phosphate in the cytosol. Xanthine phosphoribosyltransferase (EC 2.4.2.22, 2.4.2.8), encoded by W291_S157_k141_130_29.
- H2O + Xanthosine 5'-phosphate → Phosphate + Xanthosine in the cytosol. 5'-nucleotidase (XMP) (EC 3.1.3.5), encoded by W291_S157_k141_79_21.
- H2O + Xanthosine → D-Ribose + Xanthine in the cytosol. Xanthosine hydrolase (EC 3.2.2.1), encoded by W291_S157_k141_120_38.
- Guanine + 5-Phospho-alpha-D-ribose 1-diphosphate → GMP + Diphosphate in the cytosol. Guanine phosphoribosyltransferase (EC 2.4.2.22, 2.4.2.7, 2.4.2.8), encoded by W291_S157_k141_115_56 or W291_S157_k141_79_178.
- ATP + GMP ⇌ ADP + GDP in the cytosol. Guanylate kinase (GMP:ATP) (EC 2.7.4.8), encoded by W291_S157_k141_79_73.
- GMP + H2O → Guanosine + Phosphate in the cytosol. 5'-nucleotidase (GMP) (EC 3.1.3.5), encoded by W291_S157_k141_79_21 or W291_S157_k141_84_92.
- Phosphate + Uridine ⇌ Alpha-D-Ribose 1-phosphate + Uracil in the cytosol. Pyrimidine-nucleoside phosphorylase (uracil) (EC 2.4.2.2, 2.4.2.3), encoded by W291_S157_k141_139_9.
- 5-Phospho-alpha-D-ribose 1-diphosphate + Uracil → Diphosphate + UMP in the cytosol. Uracil phosphoribosyltransferase (EC 2.4.2.9), encoded by W291_S157_k141_77_65 or W291_S157_k141_79_80.
- H2O + UMP → Phosphate + Uridine in the cytosol. 5'-nucleotidase (UMP) (EC 3.1.3.5), encoded by W291_S157_k141_89_91.
- ATP + Uridine → ADP + H+ + UMP in the cytosol. Uridine kinase  ATPUridine (EC 2.7.1.213, 2.7.1.48), encoded by W291_S157_k141_94_163.
- ATP + UMP ⇌ ADP + UDP in the cytosol. UMP kinase (EC 2.7.4.14, 2.7.4.22, 2.7.4.4), encoded by W291_S157_k141_114_61.
- GTP + Uridine → GDP + H+ + UMP in the cytosol. Uridine kinase (GTP:Uridine) (EC 2.7.1.48), encoded by W291_S157_k141_94_163.
- Adenine + 5-Phospho-alpha-D-ribose 1-diphosphate → AMP + Diphosphate in the cytosol. Adenine phosphoribosyltransferase (EC 2.4.2.7, 2.4.2.8), encoded by W291_S157_k141_116_42 or W291_S157_k141_77_105.
- Cytidine + H2O + H+ → Ammonium + Uridine in the cytosol. Cytidine deaminase (EC 3.5.4.5), encoded by W291_S157_k141_130_140.
- ATP + Cytidine → ADP + CMP + H+ in the cytosol. ATP:cytidine 5'-phosphotransferase (EC 2.7.1.213, 2.7.1.48), encoded by W291_S157_k141_94_163.
- Cytidine + GTP → CMP + GDP + H+ in the cytosol. Cytidine kinase (GTP) (EC 2.7.1.213, 2.7.1.48), encoded by W291_S157_k141_94_163.
- ATP + CMP ⇌ ADP + CDP in the cytosol. Cytidylate kinase (CMP) (EC 2.7.4.14, 2.7.4.25), encoded by W291_S157_k141_89_5.
- CDP + H+ + Phosphoenolpyruvate → CTP + Pyruvate in the cytosol. Pyruvate kinase(4) (EC 2.7.1.40), encoded by W291_S157_k141_115_248.
- CTP + H2O → CDP + H+ + Phosphate in the cytosol. Nucleoside-triphosphatase (CTP) (EC 3.6.1.15, 3.6.1.5), encoded by W291_S157_k141_115_134 or W291_S157_k141_115_180.
- CDP + Reduced thioredoxin → DCDP + H2O + Oxidized thioredoxin in the cytosol. Ribonucleoside-diphosphate reductase (CDP) (EC 1.17.4.1), encoded by W291_S157_k141_90_32 or (W291_S157_k141_142_190 and W291_S157_k141_142_191).
- ATP + DCMP ⇌ ADP + DCDP in the cytosol. Cytidylate kinase (dCMP) (EC 2.7.4.13, 2.7.4.14, 2.7.4.25), encoded by W291_S157_k141_89_5.
- ATP + DAMP ⇌ ADP + DADP in the cytosol. Deoxyadenylate kinase (EC 2.7.4.11, 2.7.4.13, 2.7.4.3), encoded by W291_S157_k141_146_24.
- DCTP + H2O + H+ → DUTP + Ammonium in the cytosol. DCTP deaminase (EC 3.5.4.13), encoded by W291_S157_k141_77_63.
- DUTP + H2O → DUMP + H+ + Diphosphate in the cytosol. DUTP diphosphatase (EC 3.6.1.-, 3.6.1.23, 3.6.1.9), encoded by W291_S157_k141_130_103.
- DUMP + H2O → Deoxyuridine + Phosphate in the cytosol. 5'-nucleotidase (dUMP) (EC 3.1.3.5, 3.1.3.89), encoded by W291_S157_k141_89_91.
- ATP + DUMP ⇌ ADP + DUDP in the cytosol. Uridylate kinase (dUMP) (EC 2.7.4.13, 2.7.4.4, 2.7.4.9), encoded by W291_S157_k141_115_162.
- Deoxycytidine + H2O + H+ → Deoxyuridine + Ammonium in the cytosol. Deoxycytidine deaminase (EC 3.5.4.5), encoded by W291_S157_k141_77_63.
- ATP + DGMP ⇌ ADP + DGDP in the cytosol. Deoxyguanylate kinase (dGMP:ATP) (EC 2.7.4.12, 2.7.4.13, 2.7.4.8), encoded by W291_S157_k141_79_73.
- 2 GTP → Cyclic diguanosine monophosphate + 2 Diphosphate in the cytosol. Diguanylate cyclase, encoded by W291_S157_k141_108_50 or W291_S157_k141_126_171 or W291_S157_k141_79_150 or W291_S157_k141_93_110 or W291_S157_k141_93_59 or W291_S157_k141_94_143.
- GTP → 3',5'-Cyclic GMP + Diphosphate in the cytosol. Guanylate cyclase (EC 4.6.1.1, 4.6.1.2), encoded by W291_S157_k141_126_171.
- 3',5'-Cyclic GMP + H2O → GMP + H+ in the cytosol. 3',5'-cyclic-nucleotide phosphodiesterase (EC 3.1.4.17, 3.1.4.35), encoded by W291_S157_k141_108_50 or W291_S157_k141_79_150.
- 5-Phosphoguanylyl(3->5)guanosine + H2O → 2 GMP + H+ in the cytosol. Linear diguanylate phosphodiesterase, encoded by W291_S157_k141_84_96.
- ATP + H+ + Nicotinate D-ribonucleotide ⇌ Deamino-NAD+ + Diphosphate in the cytosol. Nicotinate-nucleotide adenylyltransferase (EC 2.7.7.1, 2.7.7.18), encoded by W291_S157_k141_79_7.
- DAMP + H2O → Deoxyadenosine + Phosphate in the cytosol. 5'-nucleotidase (dAMP) (EC 3.1.3.5, 3.1.3.89), encoded by W291_S157_k141_79_21 or W291_S157_k141_84_92.
- Deoxyadenosine + H2O + H+ → Deoxyinosine + Ammonium in the cytosol. Deoxyadenosine deaminase (EC 3.5.4.4), encoded by W291_S157_k141_112_4 or W291_S157_k141_89_77.
- AMP + H2O → Adenosine + Phosphate in the cytosol. 5'-nucleotidase (AMP) (EC 3.1.3.5), encoded by W291_S157_k141_79_21 or W291_S157_k141_84_92.
- Adenosine + H2O + H+ → Inosine + Ammonium in the cytosol. Adenosine deaminase (EC 3.5.4.4), encoded by W291_S157_k141_112_4 or W291_S157_k141_89_77.
- H2O + Inosine → Hypoxanthine + D-Ribose in the cytosol. Inosine hydrolase (EC 3.2.2.1, 3.2.2.2, 3.2.2.8), encoded by W291_S157_k141_120_38.
- DGMP + H2O → Deoxyguanosine + Phosphate in the cytosol. 5'-nucleotidase (dGMP) (EC 3.1.3.5, 3.1.3.89), encoded by W291_S157_k141_79_21 or W291_S157_k141_84_92.
- H2O + ITP → H+ + IDP + Phosphate in the cytosol. Nucleoside-triphosphatase (ITP) (EC 3.6.1.5), encoded by W291_S157_k141_115_180.
- GTP + H2O → GDP + H+ + Phosphate in the cytosol. Nucleoside-triphosphatase (GTP) (EC 3.6.1.15, 3.6.1.5, 3.6.5.1, 3.6.5.2, 3.6.5.3, 3.6.5.4, 3.6.5.5, 3.6.5.6), encoded by W291_S157_k141_114_135 or W291_S157_k141_115_180 or W291_S157_k141_63_14 or W291_S157_k141_93_28 or (W291_S157_k141_130_171 and W291_S157_k141_16_1 and W291_S157_k141_63_14).
- H+ + Phosphoenolpyruvate + UDP → Pyruvate + UTP in the cytosol. Pyruvate kinase(2) (EC 2.7.1.40), encoded by W291_S157_k141_115_248.
- H2O + UTP → H+ + Diphosphate + UMP in the cytosol. Nucleoside triphosphate pyrophosphorylase (utp) (EC 3.6.1.8, 3.6.1.9), encoded by W291_S157_k141_139_92.
- GDP + H+ + Phosphoenolpyruvate → GTP + Pyruvate in the cytosol. Pyruvate kinase(3) (EC 2.7.1.40), encoded by W291_S157_k141_115_248.
- ADP + Reduced thioredoxin → DADP + H2O + Oxidized thioredoxin in the cytosol. Ribonucleoside-diphosphate reductase (ADP) (EC 1.17.4.1), encoded by W291_S157_k141_90_32 or (W291_S157_k141_142_190 and W291_S157_k141_142_191).
- GDP + Reduced thioredoxin → DGDP + H2O + Oxidized thioredoxin in the cytosol. Ribonucleoside-diphosphate reductase (GDP) (EC 1.17.4.1), encoded by W291_S157_k141_90_32 or (W291_S157_k141_142_190 and W291_S157_k141_142_191).
- Reduced thioredoxin + UDP → DUDP + H2O + Oxidized thioredoxin in the cytosol. Ribonucleoside-diphosphate reductase (UDP) (EC 1.17.4.1), encoded by W291_S157_k141_90_32 or (W291_S157_k141_142_190 and W291_S157_k141_142_191).
- ATP + DTMP ⇌ ADP + DTDP in the cytosol. DTMP kinase (EC 2.7.4.12, 2.7.4.13, 2.7.4.9), encoded by W291_S157_k141_77_138.
- DTDP + H+ + Phosphoenolpyruvate → DTTP + Pyruvate in the cytosol. RE2954, no gene assigned.
- DTTP + H2O → DTMP + H+ + Diphosphate in the cytosol. Nucleoside triphosphate pyrophosphorylase (dttp) (EC 3.6.1.19, 3.6.1.9), encoded by W291_S157_k141_139_92.
- DTMP + H2O → Phosphate + Thymidine in the cytosol. 5'-nucleotidase (dTMP) (EC 3.1.3.35, 3.1.3.5, 3.1.3.89), encoded by W291_S157_k141_89_91.

Genes: W291_S157_k141_112_4, W291_S157_k141_89_77, W291_S157_k141_71_237, W291_S157_k141_146_24, W291_S157_k141_139_14, W291_S157_k141_116_42, W291_S157_k141_77_105, W291_S157_k141_130_140, W291_S157_k141_94_163, W291_S157_k141_89_5, W291_S157_k141_77_63, W291_S157_k141_79_73, W291_S157_k141_108_50, W291_S157_k141_126_171, W291_S157_k141_79_150, W291_S157_k141_93_110, W291_S157_k141_93_59, W291_S157_k141_94_143, W291_S157_k141_77_138, W291_S157_k141_139_9, W291_S157_k141_130_103, W291_S157_k141_120_61, W291_S157_k141_115_56, W291_S157_k141_79_178, W291_S157_k141_114_4, W291_S157_k141_114_5, W291_S157_k141_142_7, W291_S157_k141_71_11, W291_S157_k141_71_12, W291_S157_k141_114_16, W291_S157_k141_114_17, W291_S157_k141_114_18, W291_S157_k141_71_4, W291_S157_k141_71_5, W291_S157_k141_71_6, W291_S157_k141_120_38, W291_S157_k141_84_96, W291_S157_k141_79_7, W291_S157_k141_89_91, W291_S157_k141_79_21, W291_S157_k141_84_92, W291_S157_k141_115_180, W291_S157_k141_114_135, W291_S157_k141_63_14, W291_S157_k141_93_28, W291_S157_k141_130_171, W291_S157_k141_16_1, W291_S157_k141_115_134, W291_S157_k141_139_92, W291_S157_k141_139_10, W291_S157_k141_93_107, W291_S157_k141_115_248, W291_S157_k141_90_32, W291_S157_k141_142_190, W291_S157_k141_142_191, W291_S157_k141_114_61, W291_S157_k141_77_65, W291_S157_k141_79_80, W291_S157_k141_115_162, W291_S157_k141_130_29

Subsystem: Nucleotide Salvage Pathway